Nitrotoluene degradation in Enterobacter roggenkampii
Subsystem of 1812935.7 (emmamglass/ProbioticsAndWomensHealth), a genome-scale metabolic model of Enterobacter roggenkampii. It holds 5 reactions and 7 genes.
The model file names no subsystems; reactions are grouped by the subsystem or pathway that their identifiers have in BiGG, VMH, KEGG or MetaCyc, so a group may be only a fragment of its pathway.
Identifiers like mfj:MFLOJ_40720 are KEGG genes, often of other species, which seem to stand in for this genome's matching genes.

1. acetyl-CoA:2,4-diamino-6-nitrotoluene N-acetyltransferase (rxn07826_c), EC 2.3.1.5
   2,4-Diamino-6-nitrotoluene + Acetyl-CoA => 4-Acetamido-2-amino-6-nitrotoluene + CoA  (cytosol)
   Genes: mfj:MFLOJ_40720 or mthd:A3224_07940

2. rxn07804 (rxn07804_c), EC 1.-.-.-
   Trinitrotoluene + 2 NADPH + 2 H+ <=> 4-Hydroxylamino-2,6-dinitrotoluene + H2O + 2 NADP  (cytosol)
   Genes: ern:BFV67_10005 or ern:BFV67_09070 or ern:BFV67_06765 or ern:BFV67_05235

3. rxn07807 (rxn07807_c), EC 1.-.-.-
   2 NADH + 2 H+ + Trinitrotoluene <=> H2O + 2 NAD + 4-Hydroxylamino-2,6-dinitrotoluene  (cytosol)
   Genes: ern:BFV67_10005 or ern:BFV67_09070 or ern:BFV67_06765 or ern:BFV67_05235

4. rxn07832 (rxn07832_c), EC 1.-.-.-
   2 NADH + 2 H+ + Trinitrotoluene <=> 2-Hydroxylamino-4,6-dinitrotoluene + H2O + 2 NAD  (cytosol)
   Genes: ern:BFV67_10005 or ern:BFV67_09070 or ern:BFV67_06765 or ern:BFV67_05235

5. R09233 (rxn16095_c), EC 1.14.12.-, 1.14.12.24
   2,4-DNT + NADH + O2 + H+ <=> 4-Methyl-5-nitrocatechol + NAD + Nitrite  (cytosol)
   Genes: oan:Oant_4051